R_torques (behzadk/ParaGEM): Nucleotide Salvage Pathway
Organism: an organism or community that the file does not name
73 reactions and 38 genes.
The model file names no subsystems; reactions are grouped by the subsystem or pathway that their identifiers have in BiGG, VMH, KEGG or MetaCyc, so a group may be only a fragment of its pathway.

reaction | equation | compartment | EC | gene rule | PMID
ADK1: Adenylate kinase | AMP + ATP <=> 2 ADP | cytosol | 2.7.4.3 | EDK23330_1 | -
ADK3: Adentylate kinase (GTP) | AMP + GTP <=> ADP + GDP | cytosol | 2.7.4.4 | EDK23330_1 | -
ADNCYC: Adenylate cyclase | ATP => CAMP + Diphosphate | cytosol | 4.6.1.1 | EDK23072_1 | -
PDE1: 3',5'-cyclic-nucleotide phosphodiesterase | CAMP + H2O => AMP + H+ | cytosol | 3.1.4.53 | EDK24107_1 | -
ADNK1: Adenosine kinase | Adenosine + ATP => ADP + AMP + H+ | cytosol | 2.7.1.74 | EDK23330_1 | -
AP4AS: Ap4A synthetase | 2 ATP + H+ => P1,P4-Bis(5'-adenosyl) tetraphosphate + Diphosphate | cytosol | 2.7.7 | EDK23685_1 | -
AP4AH: Ap4A hydrolase | P1,P4-Bis(5'-adenosyl) tetraphosphate + H2O => 2 ADP + 2 H+ | cytosol | 3.6.1.41 | - | -
ATPHs: ATP amine hydrolysis (spontaneous) | ATP + H+ + H2O => ITP + Ammonium | cytosol | 3.5.4.18 | none (spontaneous) | -
ADK4: Adentylate kinase (ITP) | AMP + ITP <=> ADP + IDP | cytosol | - | EDK23330_1 | -
NTP10: Nucleoside-triphosphatase (ITP) | H2O + ITP => H+ + IDP + Phosphate | cytosol | 3.6.1.5 | EDK23841_1 or EDK25389_1 | -
NTPP9: Nucleoside triphosphate pyrophosphorylase (itp) | H2O + ITP => H+ + IMP + Diphosphate | cytosol | 3.6.1.8 | EDK24568_1 | -
CSND: Cytosine deaminase | Cytosine + H+ + H2O => Ammonium + Uracil | cytosol | 3.5.4.1 | EDK24118_1 | -
DURIPP: Deoxyuridine phosphorylase | Deoxyuridine + Phosphate <=> 2-Deoxy-D-ribose 1-phosphate + Uracil | cytosol | 2.4.2.4 | EDK23406_1 | -
PUNP2: Purine-nucleoside phosphorylase (Deoxyadenosine) | Deoxyadenosine + Phosphate <=> 2-Deoxy-D-ribose 1-phosphate + Adenine | cytosol | 2.4.2.1 | EDK23406_1 | -
PUNP4: Purine-nucleoside phosphorylase (Deoxyguanosine) | Deoxyguanosine + Phosphate <=> 2-Deoxy-D-ribose 1-phosphate + Guanine | cytosol | 2.4.2.4 | EDK23406_1 | -
PUNP6: Purine-nucleoside phosphorylase (Deoxyinosine) | Deoxyinosine + Phosphate <=> 2-Deoxy-D-ribose 1-phosphate + Hypoxanthine | cytosol | 2.4.2.4 | EDK23406_1 | -
TMDPP: Thymidine phosphorylase | Phosphate + Thymidine <=> 2-Deoxy-D-ribose 1-phosphate + Thymine | cytosol | 2.4.2.4 | - | -
HXAND: Hypoxanthine dehydrogenase | H2O + Hypoxanthine + NAD+ => H+ + NADH + Xanthine | cytosol | 1.17.1.4 | EDK25363_1 | -
PUNP7: Purine-nucleoside phosphorylase (Xanthosine) | Phosphate + Xanthosine <=> Alpha-D-Ribose 1-phosphate + Xanthine | cytosol | 2.4.2.1 | EDK23406_1 | -
PUNP1: Purine-nucleoside phosphorylase (Adenosine) | Adenosine + Phosphate <=> Adenine + Alpha-D-Ribose 1-phosphate | cytosol | 2.4.2.1 | EDK23406_1 | -
PUNP3: Purine-nucleoside phosphorylase (Guanosine) | Guanosine + Phosphate <=> Guanine + Alpha-D-Ribose 1-phosphate | cytosol | 2.4.2.15 | EDK23406_1 | -
GUAD: Guanine deaminase | Guanine + H+ + H2O => Ammonium + Xanthine | cytosol | 3.5.4.3 | EDK25364_1 | -
XAND: Xanthine dehydrogenase | H2O + NAD+ + Xanthine => H+ + NADH + Urate | cytosol | 1.17.1.4 | EDK25363_1 | -
XPPT: Xanthine phosphoribosyltransferase | 5-Phospho-alpha-D-ribose 1-diphosphate + Xanthine => Diphosphate + Xanthosine 5'-phosphate | cytosol | 2.4.2.8 | EDK23853_1 | -
GUAPRT: Guanine phosphoribosyltransferase | Guanine + 5-Phospho-alpha-D-ribose 1-diphosphate => GMP + Diphosphate | cytosol | 2.4.2.8 | EDK24414_1 | -
GK1: Guanylate kinase (GMP:ATP) | ATP + GMP <=> ADP + GDP | cytosol | 2.7.4.8 | EDK23393_1 or EDK24347_1 | -
PUNP5: Purine-nucleoside phosphorylase (Inosine) | Inosine + Phosphate <=> Hypoxanthine + Alpha-D-Ribose 1-phosphate | cytosol | 2.4.2.15 | EDK23406_1 | -
HXPRT: Hypoxanthine phosphoribosyltransferase (Hypoxanthine) | Hypoxanthine + 5-Phospho-alpha-D-ribose 1-diphosphate => IMP + Diphosphate | cytosol | 2.4.2.8 | EDK24414_1 | -
PYNP2r: Pyrimidine-nucleoside phosphorylase (uracil) | Phosphate + Uridine <=> Alpha-D-Ribose 1-phosphate + Uracil | cytosol | 2.4.2.3 | EDK24368_1 | -
UPPRT: Uracil phosphoribosyltransferase | 5-Phospho-alpha-D-ribose 1-diphosphate + Uracil => Diphosphate + UMP | cytosol | 2.4.2.9 | EDK23160_1 | -
NTD2: 5'-nucleotidase (UMP) | H2O + UMP => Phosphate + Uridine | cytosol | 3.1.3.5 | EDK25206_1 | -
URIK1: Uridine kinase  ATPUridine | ATP + Uridine => ADP + H+ + UMP | cytosol | 2.7.1.48 | EDK23443_1 | -
UMPK: UMP kinase | ATP + UMP <=> ADP + UDP | cytosol | 2.7.4.4 | EDK23744_1 or EDK24758_1 | -
URIK2: Uridine kinase (GTP:Uridine) | GTP + Uridine => GDP + H+ + UMP | cytosol | 2.7.1.48 | EDK23443_1 | -
CYTD: Cytidine deaminase | Cytidine + H+ + H2O => Ammonium + Uridine | cytosol | 3.5.4.5 | EDK25391_1 | -
CYTDK2: Cytidine kinase (GTP) | Cytidine + GTP => CMP + GDP + H+ | cytosol | 2.7.1.48 | EDK23443_1 | -
CYTK1: Cytidylate kinase (CMP) | ATP + CMP <=> ADP + CDP | cytosol | 2.7.4.25 | EDK24758_1 | -
RNDR3: Ribonucleoside-diphosphate reductase (CDP) | CDP + Reduced thioredoxin => DCDP + H2O + Oxidized thioredoxin | cytosol | 1.17.4.1 | EDK25154_1 or (EDK25478_1 and EDK25479_1) | -
CYTK2: Cytidylate kinase (dCMP) | ATP + DCMP <=> ADP + DCDP | cytosol | 2.7.4.25 | EDK24758_1 | -
DADA: Deoxyadenosine deaminase | Deoxyadenosine + H+ + H2O => Deoxyinosine + Ammonium | cytosol | 3.5.4.4 | - | -
DADK: Deoxyadenylate kinase | ATP + DAMP <=> ADP + DADP | cytosol | 2.7.4.3 | EDK23330_1 or EDK24403_1 | -
DCYTD: Deoxycytidine deaminase | Deoxycytidine + H+ + H2O => Deoxyuridine + Ammonium | cytosol | 3.5.4.5 | EDK25391_1 | -
DGUNC: Diguanylate cyclase | 2 GTP => 2 Diphosphate + Cyclic diguanosine monophosphate | cytosol | - | EDK24107_1 or EDK24285_1 or EDK24526_1 or EDK25178_1 or EDK25352_1 | -
GTPH1: GTP diphosphohydrolase | GTP + 2 H2O => GMP + 2 H+ + 2 Phosphate | cytosol | 3.6.1.5 | EDK23526_1 | -
GTPHs: GTP amine hydrolysis (spontaneous) | GTP + H+ + H2O => Ammonium + XTP | cytosol | - | none (spontaneous) | -
NTPP11: Nucleoside triphosphate pyrophosphorylase (xtp) | H2O + XTP => H+ + Diphosphate + Xanthosine 5'-phosphate | cytosol | 3.6.1.66 | EDK24568_1 | -
LDGUNPD: Linear diguanylate phosphodiesterase | H2O + 5-Phosphoguanylyl(3->5)guanosine => 2 GMP + H+ | cytosol | - | - | -
NDPK1: Nucleoside-diphosphate kinase (ATP:GDP) | ATP + GDP <=> ADP + GTP | cytosol | 2.7.4.6 | - | -
NDPK2: Nucleoside-diphosphate kinase (ATP:UDP) | ATP + UDP <=> ADP + UTP | cytosol | 2.7.4.6 | - | -
RNTR4: Ribonucleoside triphosphate reductase  UTP | Reduced thioredoxin + UTP => DUTP + H2O + Oxidized thioredoxin | cytosol | 1.17.4.2 | EDK25462_1 | -
DUTPDP: DUTP diphosphatase | DUTP + H2O => DUMP + H+ + Diphosphate | cytosol | 3.6.1.23 | EDK25782_1 | -
NTD1: 5'-nucleotidase (dUMP) | DUMP + H2O => Deoxyuridine + Phosphate | cytosol | 3.1.3.89 | EDK25206_1 | -
TMDS: Thymidylate synthase | DUMP + 5,10-Methylenetetrahydrofolate => 7,8-Dihydrofolate + DTMP | cytosol | 2.1.1.45 | EDK23515_1 | -
DTMPK: DTMP kinase | ATP + DTMP <=> ADP + DTDP | cytosol | 2.7.4.9 | - | -
NDPK4: Nucleoside-diphosphate kinase (ATP:dTDP) | ATP + DTDP <=> ADP + DTTP | cytosol | 2.7.4.6 | - | -
NTD5: 5'-nucleotidase (dTMP) | DTMP + H2O => Phosphate + Thymidine | cytosol | 3.1.3.89 | EDK25206_1 | -
URIDK2r: Uridylate kinase (dUMP) | ATP + DUMP <=> ADP + DUDP | cytosol | 2.7.4.9 | EDK23744_1 or EDK24758_1 | -
NNATr: Nicotinate-nucleotide adenylyltransferase | ATP + H+ + Nicotinate D-ribonucleotide <=> Deamino-NAD+ + Diphosphate | cytosol | 2.7.7.18 | EDK24823_1 | -
NTP3: Nucleoside-triphosphatase (GTP) | GTP + H2O => GDP + H+ + Phosphate | cytosol | 3.6.5.6 | EDK23841_1 or EDK25389_1 | -
NTP5: Nucleoside-triphosphatase (CTP) | CTP + H2O => CDP + H+ + Phosphate | cytosol | 3.6.1.5 | EDK23841_1 or EDK25389_1 | -
NTPP2: Nucleoside triphosphate pyrophosphorylase (gtp) | GTP + H2O => GMP + H+ + Diphosphate | cytosol | 3.6.1.8 | EDK24486_1 | -
NTPTP2: Nucleoside triphosphate tripolyhydrolase | GTP + H2O => Guanosine + Inorganic triphosphate | cytosol | - | EDK24113_1 | -
PYK2: Pyruvate kinase(2) | H+ + Phosphoenolpyruvate + UDP => Pyruvate + UTP | cytosol | 2.7.1.40 | - | -
RNDR1: Ribonucleoside-diphosphate reductase (ADP) | ADP + Reduced thioredoxin => DADP + H2O + Oxidized thioredoxin | cytosol | 1.17.4.1 | EDK25154_1 or (EDK25478_1 and EDK25479_1) | -
RNDR2: Ribonucleoside-diphosphate reductase (GDP) | GDP + Reduced thioredoxin => DGDP + H2O + Oxidized thioredoxin | cytosol | 1.17.4.1 | EDK25154_1 or (EDK25478_1 and EDK25479_1) | -
DGK1: Deoxyguanylate kinase (dGMP:ATP) | ATP + DGMP <=> ADP + DGDP | cytosol | 2.7.4.8 | EDK23393_1 or EDK24347_1 | -
NDPK5: Nucleoside-diphosphate kinase (ATP:dGDP) | ATP + DGDP <=> ADP + DGTP | cytosol | 2.7.4.6 | - | -
NTPP1: Nucleoside triphosphate pyrophosphorylase (dgtp) | DGTP + H2O => DGMP + H+ + Diphosphate | cytosol | 3.6.1.19 | EDK24486_1 | -
NTPTP1: Nucleoside triphosphate tripolyhydrolase | DGTP + H2O => Deoxyguanosine + Inorganic triphosphate | cytosol | 3.1.5.1 | EDK23448_1 or EDK24113_1 | -
RNDR4: Ribonucleoside-diphosphate reductase (UDP) | Reduced thioredoxin + UDP => DUDP + H2O + Oxidized thioredoxin | cytosol | 1.17.4.1 | EDK25154_1 or (EDK25478_1 and EDK25479_1) | -
RNTR1: Ribonucleoside triphosphate reductase  ATP | ATP + Reduced thioredoxin => DATP + H2O + Oxidized thioredoxin | cytosol | 1.17.4.2 | EDK25462_1 | -
RNTR2: Ribonucleoside triphosphate reductase  GTP | GTP + Reduced thioredoxin => DGTP + H2O + Oxidized thioredoxin | cytosol | 1.17.4.2 | EDK25462_1 | -
RNTR3: Ribonucleoside triphosphate reductase  CTP | CTP + Reduced thioredoxin => DCTP + H2O + Oxidized thioredoxin | cytosol | 1.17.4.2 | EDK25462_1 | -